Flavonoid, isoflavonoid, and polyphenol metabolism in Streptococcus intermedius BA1
Subsystem of AGORA2 Streptococcus intermedius BA1, a genome-scale metabolic model of Streptococcus intermedius BA1, version 2.01. It holds 16 reactions and 10 genes.

reaction | equation | compartment | EC | gene rule | PMID
S-Adenosyl-L-methionine:zymosterol C-methyltransferase | S-Adenosyl-L-methionine + zymosterol <=> S-Adenosyl-L-homocysteine + Fecosterol + H+ | cytosol | - | DQN42_RS04050 or D593_RS03960 | -
S-Adenosyl-L-methionine: Cycloartenol Methyltransferase | S-Adenosyl-L-methionine + Cycloartenol <=> 24-Methylenecycloartanol + S-Adenosyl-L-homocysteine + H+ | cytosol | - | DQN42_RS04050 or D593_RS03960 | -
hydroxycinnamoyl-CoA:anthocyanidin 3,5-diglucoside 5-O-glucoside-6-O-hydroxycinnamoyltransferase | Caffeoyl-CoA + Pelargonidin 3,5-di-beta-D-glucoside <=> CoA + H+ + Pelargonidin 3-glucoside 5-caffeoylglucoside | cytosol | - | D593_RS02690 | -
hydroxycinnamoyl-CoA:anthocyanidin 3,5-diglucoside 5-O-glucoside-6-O-hydroxycinnamoyltransferase | Caffeoyl-CoA + Delphinidin 3,5-diglucoside <=> CoA + Delphinidin 3-glucoside 5-caffoyl-glucoside + H+ | cytosol | - | D593_RS02690 | -
hydroxycinnamoyl-CoA:anthocyanidin 3,5-diglucoside 5-O-glucoside-6-O-hydroxycinnamoyltransferase | 4-coumaroyl-CoA(4-) + Pelargonidin 3,5-di-beta-D-glucoside <=> Pelargonidin 3-O-beta-D-glucoside 5-O-(6-coumaroyl-beta-D-glucoside) + CoA | cytosol | - | D593_RS02690 | -
hydroxycinnamoyl-CoA:anthocyanidin 3,5-diglucoside 5-O-glucoside-6-O-hydroxycinnamoyltransferase | 4-coumaroyl-CoA(4-) + Delphinidin 3,5-diglucoside <=> Delphinidin 3-O-beta-D-glucoside 5-O-(6-coumaroyl-beta-D-glucoside) + CoA | cytosol | - | D593_RS02690 | -
hydroxycinnamoyl-CoA:anthocyanidin 3,5-diglucoside 5-O-glucoside-6-O-hydroxycinnamoyltransferase | Caffeoyl-CoA + Cyanin <=> Cyanidin 3-glucoside 5-caffeoylglucoside + CoA + H+ | cytosol | - | D593_RS02690 | -
hydroxycinnamoyl-CoA:anthocyanidin 3,5-diglucoside 5-O-glucoside-6-O-hydroxycinnamoyltransferase | 4-coumaroyl-CoA(4-) + Cyanin <=> Cyanidin 3-O-beta-D-glucoside 5-O-(6-coumaroyl-beta-D-glucoside) + CoA | cytosol | - | D593_RS02690 | -
(R)-mandelate:NAD+ 2-oxidoreductase | NAD+ + (R)-Mandelate <=> Benzoylformate + H+ + NADH | cytosol | - | WP_009568805.1 or D593_RS05305 | -
(R)-(+)-Citronellal:NAD+ Oxidoreductase | H2O + NAD+ + (R)-(+)-Citronellal <=> Citronellate + 2 H+ + NADH | cytosol | - | WP_009568805.1 or D593_RS05305 | -
(S)-(-)-Citronellal:NAD+ Oxidoreductase | H2O + NAD+ + (S)-3,7-Dimethyloct-6-enal <=> Citronellate + 2 H+ + NADH | cytosol | - | WP_009568805.1 or D593_RS05305 | -
thiomorpholine-3-carboxylate:NADP+ 5,6-oxidoreductase | NADP+ + Thiomorpholine 3-carboxylate <=> 3,4-Dehydrothiomorpholine-3-carboxylate + H+ + NADPH | cytosol | - | WP_009568608.1 or WP_009568609.1 | -
thiomorpholine-3-carboxylate:NAD+ 5,6-oxidoreductase | NAD+ + Thiomorpholine 3-carboxylate <=> 3,4-Dehydrothiomorpholine-3-carboxylate + H+ + NADH | cytosol | - | WP_009568609.1 or WP_009568608.1 | -
UDPglucose:gibberellin 2-O-beta-D-glucosyltransferase | Gibberellin 3 + UDPglucose <=> Gibberellin 2-O-beta-D-glucoside + H+ + UDP | cytosol | - | WP_009569031.1 | -
violaxanthin-neoxanthin isomerase (epoxide-opening) | Violaxanthin <=> Neoxanthin | cytosol | - | DQN42_RS06580 or D593_RS06510 | -
violaxanthin-neoxanthin isomerase (epoxide-opening) | 9-cis-Neoxanthin <=> 9-cis-Violaxanthin | cytosol | - | DQN42_RS06580 or D593_RS06510 | -

Genes: DQN42_RS04050, D593_RS03960, D593_RS02690, WP_009568805.1, D593_RS05305, WP_009568608.1, WP_009568609.1, WP_009569031.1, DQN42_RS06580, D593_RS06510